One subsystem of model_r7 (LabFisUFV/lista-GEM), a genome-scale metabolic model of an organism or community that the file does not name: 4 reactions and 6 genes.
The model file names no subsystems; reactions are grouped by the subsystem or pathway that their identifiers have in BiGG, VMH, KEGG or MetaCyc, so a group may be only a fragment of its pathway.

1. adenylate cyclase, EC 4.6.1.1
   ATP -> 3',5'-cyclic AMP + diphosphate  (cytoplasm)
   Genes: ODQ69213.1
   Note: Included by getModelFromHomology

2. catalase, EC 1.11.1.6
   2 hydrogen peroxide -> 2 H2O + oxygen  (cytoplasm)
   Genes: ODQ71374.1 or ODQ72377.1 or ODQ73170.1
   Note: Included by getModelFromHomology

3. catalase, EC 1.11.1.6
   2 hydrogen peroxide -> 2 H2O + oxygen  (peroxisome)
   Genes: ODQ71374.1 or ODQ72377.1 or ODQ73170.1
   Note: Included by getModelFromHomology

4. NAD nucleosidase nuclear, EC 3.5.1.-
   H2O + NAD -> ADP-ribose + H+ + nicotinamide  (nucleus)
   Genes: ODQ73011.1 or ODQ75075.1
   Note: Included by getModelFromHomology

Genes: ODQ69213.1, ODQ71374.1, ODQ72377.1, ODQ73170.1, ODQ73011.1, ODQ75075.1

Subsystem: Longevity regulating pathway - multiple species